1127122.3 (emmamglass/PATHGENN): Biotin metabolism
Organism: Helicobacter pylori XZ274
6 reactions and 5 genes.
The model file names no subsystems; reactions are grouped by the subsystem or pathway that their identifiers have in BiGG, VMH, KEGG or MetaCyc, so a group may be only a fragment of its pathway.
Identifiers like hey:MWE_1463 are KEGG genes, often of other species, which seem to stand in for this genome's matching genes.

- S-Adenosyl-L-methionine + Malonyl-CoA <=> Malonyl-CoA methyl ester + S-Adenosyl-homocysteine in the cytosol. S-Adenosyl-L-Methionine:Malonyl-Coa O-Methyltransferase (EC 2.1.1.197), encoded by hey:MWE_1463.
- Pimeloyl-CoA + L-Alanine + H+ <=> 8-Amino-7-oxononanoate + CoA + CO2 in the cytosol. 6-Carboxyhexanoyl-Coa:L-Alanine C-Carboxyhexanoyltransferase (Decarboxylating) (EC 2.3.1.47), encoded by hey:MWE_0917.
- 8-Amino-7-oxononanoate + S-Adenosyl-L-methionine <=> S-Adenosyl-4-methylthio-2-oxobutanoate + 7-8-Diaminononanoate in the cytosol. 7,8-diaminonanoate transaminase (EC 2.6.1.62), encoded by hey:MWE_1144.
- 7-8-Diaminononanoate + ATP + CO2 => Dethiobiotin + ADP + Phosphate + 3 H+ in the cytosol. 7,8-Diaminononanoate:carbon-dioxide cyclo-ligase (EC 6.3.3.3), encoded by hey:MWE_1567.
- BIOT + ATP => Biotinyl-5-AMP + PPi in the cytosol. Biotin:CoA ligase (AMP-forming) (EC 6.2.1.11, 6.3.4.10, 6.3.4.11), encoded by hey:MWE_1326.
- Apo-[carboxylase] + Biotinyl-5-AMP <=> AMP + 2 H+ + Holo-[carboxylase] in the cytosol. Biotinyl-5'-AMP:apo-[carboxylase] ligase (AMP-forming) (EC 6.3.4.10, 6.3.4.11, 6.3.4.15), encoded by hey:MWE_1326.